AGORA2 Staphylococcus aureus subsp aureus 122051: Beta-alanine metabolism
Organism: Staphylococcus aureus subsp aureus 122051
4 reactions and 3 genes.

reaction | equation | compartment | EC | gene rule | PMID
Aminobutyraldehyde Dehydrogenase | 4-Aminobutanal + H2O + NAD+ → 4-Aminobutanoate + 2 H+ + NADH | cytosol | 1.2.1.-, 1.2.1.19, 1.2.1.3 | S122051_RS09510 or S122051_RS05925 | -
4-Aminobutyraldehyde:nad[c]+ oxidoreductase | 4-Aminobutanal + H2O + NADP+ ⇌ 4-Aminobutanoate + 2 H+ + NADPH | cytosol | 1.2.1.3 | S122051_RS05925 or S122051_RS09510 | -
Aspartate 1-Decarboxylase | L-aspartate + H+ → beta-alanine + CO2 | cytosol | 4.1.1.11, 4.1.1.15 | 1137131.3.172.peg | -
Beta-Aminopropion Aldehyde:NAD+ Oxidoreductase | beta-Aminopropion aldehyde + H2O + NAD+ → beta-alanine + 2 H+ + NADH | cytosol | - | S122051_RS09510 or S122051_RS05925 | -